One subsystem of AGORA2 Streptococcus pneumoniae SPN7465, a genome-scale metabolic model of Streptococcus pneumoniae SPN7465, version 2.01: 4 reactions and 6 genes.

1. acetolactate decarboxylase, EC 4.1.1.5
   (S)-2-Acetolactate + H+ → (R)-Acetoin + CO2  (cytosol)
   Genes: SPN7465_RS04075
   MetaNetX MNXR79588

2. acetoin dehydrogenase complex, EC 2.3.1.190
   (R)-Acetoin + CoA + NAD+ ⇌ Acetaldehyde + Acetyl-CoA + H+ + NADH  (cytosol)
   Genes: SPN7465_RS02900 and SPN7465_RS02895 and SPN7465_RS02905 and SPN7465_RS02910
   MetaNetX MNXR9077

3. R R butanediol dehydrogenase, EC 1.1.1.4
   R R 2 3 Butanediol + NAD+ ⇌ (R)-Acetoin + H+ + NADH  (cytosol)
   Genes: SPN7465_RS04940
   MetaNetX MNXR79587

4. (S,S)-Butane-2,3-diol:NAD+ oxidoreductase, EC 1.1.1.76
   (S,S)-2,3-Butanediol + NAD+ ⇌ (S)-Acetoin + H+ + NADH  (cytosol)
   Genes: SPN7465_RS04940
   MetaNetX MNXR7182

Subsystem: Butanoate metabolism